# Cardiolipin Biosynthesis CL(i-13:0/i-13:0/i-17:0/a-13:0) (SMP0057405, PW058326)

Organism: Homo sapiens
Category: Disease

## Summary
Cardiolipin (CL) is an important component of the inner mitochondrial membrane where it constitutes about 20% of the total lipid composition. It is essential for the optimal function of numerous enzymes that are involved in mitochondrial energy metabolism. (Wikipedia) Cardiolipin biosynthesis occurs mainly in the mitochondria, but there also exists an alternative synthesis route for CDP-diacylglycerol that takes place in the endoplasmic reticulum. This second route may supplement this pathway. All membrane-localized enzymes are coloured dark green in the image. First, dihydroxyacetone phosphate (or glycerone phosphate) from glycolysis is used by the cytosolic enzyme glycerol-3-phosphate dehydrogenase [NAD(+)] to synthesize sn-glycerol 3-phosphate. Second, the mitochondrial outer membrane enzyme glycerol-3-phosphate acyltransferase esterifies an acyl-group to the sn-1 position of sn-glycerol 3-phosphate to form 1-acyl-sn-glycerol 3-phosphate (lysophosphatidic acid or LPA). Third, the enzyme 1-acyl-sn-glycerol-3-phosphate acyltransferase converts LPA into phosphatidic acid (PA or 1,2-diacyl-sn-glycerol 3-phosphate) by esterifying an acyl-group to the sn-2 position of the glycerol backbone. PA is then transferred to the inner mitochondrial membrane to continue cardiolipin synthesis. Fourth, magnesium-dependent phosphatidate cytidylyltransferase catalyzes the conversion of PA into CDP-diacylglycerol. Fifth, CDP-diacylglycerol--glycerol-3-phosphate 3-phosphatidyltransferase synthesizes phosphatidylglycerophosphate (PGP). Sixth, phosphatidylglycerophosphatase and protein-tyrosine phosphatase dephosphorylates PGP to form phosphatidylglycerol (PG). Last, cardiolipin synthase catalyzes the synthesis of cardiolipin by transferring a phosphatidyl group from a second CDP-diacylglycerol to PG. It requires a divalent metal cation cofactor. Newly synthesized cardiolipins undergo remodeling, a process carried out by the enzyme tafazzin. A mutated tafazzin gene disrupts this post-synthetic remodeling and causes Barth syndrome (BTHS), an X-linked human disease (PMID: 16973164). BTHS patients seem to lack acyl specificity and consequently, many potential cardiolipin species can exist (PMID: 16226238).

## Reactions
1. NADH + Dihydroxyacetone phosphate + Hydrogen Ion => NAD + Glycerol 3-phosphate; catalyst: Glycerol-3-phosphate dehydrogenase [NAD(+)], cytoplasmic (GPD1)
2. Isotridecanoyl-CoA + Glycerol 3-phosphate => Coenzyme A + LPA(i-13:0/0:0); catalyst: Glycerol-3-phosphate acyltransferase 1, mitochondrial (GPAM)
3. LPA(i-13:0/0:0) + Isotridecanoyl-CoA => Coenzyme A + PA(i-13:0/i-13:0); catalyst: 1-acyl-sn-glycerol-3-phosphate acyltransferase epsilon (AGPAT5)
4. Cytidine triphosphate + PA(i-13:0/i-13:0) => CDP-DG(i-13:0/i-13:0) + Pyrophosphate; catalyst: Phosphatidate cytidylyltransferase 2 (CDS2); EC 2.7.7.41
5. CDP-DG(i-13:0/i-13:0) + Glycerol 3-phosphate => Cytidine monophosphate + PGP(i-13:0/i-13:0); catalyst: CDP-diacylglycerol--glycerol-3-phosphate 3-phosphatidyltransferase, mitochondrial (PGS1); EC 2.7.8.5
6. Water + PGP(i-13:0/i-13:0) => Phosphate + PG(i-13:0/i-13:0); catalyst: Phosphatidylglycerophosphatase and protein-tyrosine phosphatase 1 (PTPMT1)
7. CDP-DG(i-17:0/a-13:0) + PG(i-13:0/i-13:0) => Cytidine monophosphate + CL(i-13:0/i-13:0/i-17:0/a-13:0); catalyst: Cardiolipin synthase (CRLS1)

## Linked pathways
Glycolysis via Dihydroxyacetone phosphate

## Proteins
Phosphatidate cytidylyltransferase 2 (CDS2, O95674); Cardiolipin synthase (CRLS1, Q9UJA2); CDP-diacylglycerol--glycerol-3-phosphate 3-phosphatidyltransferase, mitochondrial (PGS1, Q32NB8); Glycerol-3-phosphate acyltransferase 1, mitochondrial (GPAM, Q9HCL2); Glycerol-3-phosphate dehydrogenase [NAD(+)], cytoplasmic (GPD1, P21695); Phosphatidylglycerophosphatase and protein-tyrosine phosphatase 1 (PTPMT1, Q8WUK0); 1-acyl-sn-glycerol-3-phosphate acyltransferase epsilon (AGPAT5, Q9NUQ2)

## Metabolites
CDP-DG(i-13:0/i-13:0); CDP-DG(i-17:0/a-13:0); CL(i-13:0/i-13:0/i-17:0/a-13:0); Coenzyme A; Cytidine monophosphate; Cytidine triphosphate; Dihydroxyacetone phosphate; Glycerol 3-phosphate; Hydrogen Ion; Isotridecanoyl-CoA; LPA(i-13:0/0:0); NAD; NADH; PA(i-13:0/i-13:0); PG(i-13:0/i-13:0); PGP(i-13:0/i-13:0); Phosphate; Pyrophosphate; Water

## References
PMID 16678169, PMID 21173190, PMID 22409430, PMID 18238778, PMID 16460752, PMID 24549054, PMID 7772607, PMID 14702039, PMID 17974005